One subsystem of blankName (saracardoso/Metabolic_Models), a genome-scale metabolic model of Homo sapiens: 30 reactions and 32 genes.

- arachidonate + O2 -> 12(R)-HPETE in the cytosol. MAR08545 (EC 1.13.11.-), encoded by ALOX12B.
- (13E)-11alpha-hydroxy-9,15-dioxoprost-13-enoate + H+ + NADPH <-> NADP+ + prostaglandin E1 in the cytosol. MAR08546, encoded by DHRS4 or CBR1 or CBR3.
- H2O + leukotriene C4 -> glycine + leukotriene F4 in the cytosol. MAR08547, no gene assigned. Closed in the default model.
- H2O + LTD4 <-> glycine + leukotriene E4 in the cytosol. MAR08552, no gene assigned.
- H2O + leukotriene F4 <-> glutamate + leukotriene E4 in the cytosol. MAR08549, no gene assigned.
- GSH + leukotriene A4 -> leukotriene C4 in the endoplasmic reticulum. MAR08550 (EC 4.4.1.20), encoded by LTC4S. Closed in the default model.
- H2O + leukotriene C4 -> glutamate + LTD4 in the endoplasmic reticulum. MAR08548 (EC 2.3.2.2), encoded by GGT5 or GGT1 or GGTLC2 or GGT7 or GGT2P or GGTLC1 or GGT6. Closed in the default model.
- arachidonate + H+ + NADPH + O2 -> 12-hydroxy-arachidonate + H2O + NADP+ in the endoplasmic reticulum. MAR08554 (EC 1.14.14.1), encoded by CYP2F1.
- arachidonate + H+ + NADPH + O2 -> 18-hydroxy-arachidonate + H2O + NADP+ in the endoplasmic reticulum. MAR08555 (EC 1.14.14.1), encoded by CYP4F8.
- arachidonate + H+ + NADPH + O2 -> 10-HETE + H2O + NADP+ in the endoplasmic reticulum. MAR08556 (EC 1.14.14.1), encoded by CYP4F12.
- arachidonate + H+ + NADPH + 2 O2 -> H2O + NADP+ + prostaglandin H2 in the cytosol. MAR08557 (EC 1.14.99.1), encoded by PTGS2 or PTGS1. Closed in the default model.
- arachidonate + H+ + NADPH + 2 O2 -> H2O + NADP+ + prostaglandin H2 in the endoplasmic reticulum. MAR08558 (EC 1.14.99.1), encoded by PTGS2 or PTGS1. Closed in the default model.
- prostaglandin D2 -> prostaglandin H2 in the endoplasmic reticulum. MAR08559 (EC 5.3.99.2), encoded by PTGDS or HPGDS. Closed in the default model.
- prostaglandin E2 -> prostaglandin H2 in the endoplasmic reticulum. MAR08560 (EC 5.3.99.3), encoded by PTGES3 or PTGES2 or PTGES. Closed in the default model.
- 20-OH-LTB4 + O2 -> 20-COOH-LTB4 + H+ + H2O in the endoplasmic reticulum. MAR08561, no gene assigned. Closed in the default model.
- 20-OH-LTB4 + NADPH + 1.5 O2 -> 20-COOH-LTB4 + 2 H2O + NADP+ in the endoplasmic reticulum. Cytochrome P450 Leukotriene B4, no gene assigned. PMID 11160764, 2172735, 3001504. Closed in the default model.
- prostaglandin E2 -> H2O + prostaglandin A2 in the mitochondria. RE2078M, no gene assigned. PMID 10200320, 234423. Closed in the default model.
- 6,7-dihydro-5-oxo-12-epi-LTB4 + ATP + CoA <-> 5-oxo-12(R)-hydroxy-eicosa-(8E,10E,14Z)-trienoyl-CoA + AMP + PPi in the mitochondria. Long-Chain-Fatty-Acid- Coenzyme A Ligase (EC 6.2.1.3), encoded by ACSL4 or ACSL3 or ACSL1 or ACSL6 or ACSL5. PMID 9784915.
- 6,7-dihydro-5-oxo-12-epi-LTB4 + ATP + CoA <-> 5-oxo-12(R)-hydroxy-eicosa-(8E,10E,14Z)-trienoyl-CoA + AMP + PPi in the endoplasmic reticulum. Long-Chain-Fatty-Acid- Coenzyme A Ligase (EC 6.2.1.3), encoded by ACSL4 or ACSL3 or SLC27A2 or ACSL1 or ACSL6 or ACSL5. PMID 9784915.
- 6,7-dihydro-5-oxo-12-epi-LTB4 + ATP + CoA <-> 5-oxo-12(R)-hydroxy-eicosa-(8E,10E,14Z)-trienoyl-CoA + AMP + PPi in the peroxisome. Long-Chain-Fatty-Acid- Coenzyme A Ligase (EC 6.2.1.3), encoded by ACSL4 or ACSL3 or SLC27A2 or ACSL1 or ACSL6 or ACSL5. PMID 9784915.
- prostaglandin J2 -> delta-12-prostaglandin J2 in the endoplasmic reticulum. RE3421R, no gene assigned. PMID 11786541, 8521498. Closed in the default model.
- 10,11-dihydro-12-epi-LTB4 + H+ + NADPH + O2 -> 20-OH-10,11-dihydro-LTB4 + H2O + NADP+ in the cytosol. Leukotriene-B4 20-Monooxygenase (EC 1.14.13.30), no gene assigned. PMID 8244977, 9862787.
- H+ + NADPH + O2 + 10,11-dihydro-12-epi-LTB4 -> 20-OH-10,11-dihydro-LTB4 + H2O + NADP+ in the endoplasmic reticulum. Leukotriene-B4 20-Monooxygenase (EC 1.14.13.30), encoded by CYP4F22 or CYP4F2 or CYP4F3. PMID 8244977, 9862787. Closed in the default model.
- 10,11-dihydro-12-epi-LTB4 + ATP + CoA -> 10,11-dihydro-LTB4-CoA + AMP + PPi in the mitochondria. Long-Chain-Fatty-Acid- Coenzyme A Ligase (EC 6.2.1.3), encoded by ACSL4 or ACSL3 or ACSL1 or ACSL6 or ACSL5. PMID 9784915. Closed in the default model.
- ATP + CoA + 10,11-dihydro-12-epi-LTB4 -> 10,11-dihydro-LTB4-CoA + AMP + PPi in the endoplasmic reticulum. Long-Chain-Fatty-Acid- Coenzyme A Ligase (EC 6.2.1.3), encoded by ACSL4 or ACSL3 or SLC27A2 or ACSL1 or ACSL6 or ACSL5. PMID 9784915. Closed in the default model.
- 10,11-dihydro-12-epi-LTB4 + ATP + CoA <-> 10,11-dihydro-LTB4-CoA + AMP + PPi in the peroxisome. Long-Chain-Fatty-Acid- Coenzyme A Ligase (EC 6.2.1.3), encoded by ACSL4 or ACSL3 or SLC27A2 or ACSL1 or ACSL6 or ACSL5. PMID 9784915.
- 3 arachidonate + 5 H+ + 5 O2- -> 3 12-peroxy-(5Z,8Z,10E,14Z)-eicosatetraenoate + 4 H2O in the cytosol. RE3452C, no gene assigned. PMID 2123555.
- 15(S)-HPETE <-> 15(S)-HEPE + H2O in the cytosol. RE3490C (EC 3.1.2.2), no gene assigned. PMID 11034610.
- NAD+ + prostaglandin F2alpha <-> H+ + NADH + 15-Keto-Prostaglandin F2A in the cytosol. Formation of 15-Keto-Prostaglandin F2A (EC 1.1.1.141, 1.1.1.196), encoded by HPGD. PMID 21962087.
- H2O + thromboxane A2 <-> thromboxane B2 in the cytosol. Formation of Thromboxane B2, no gene assigned. PMID 21962087.

Genes: ALOX12B, DHRS4, CBR1, CBR3, GGT5, GGT1, GGTLC2, GGT7, GGT2P, GGTLC1, GGT6, LTC4S, CYP2F1, CYP4F8, CYP4F12, PTGS2, PTGS1, PTGDS, HPGDS, PTGES3, PTGES2, PTGES, ACSL4, ACSL3, ACSL1, ACSL6, ACSL5, SLC27A2, CYP4F22, CYP4F2, CYP4F3, HPGD

Subsystem: Eicosanoid metabolism